AGORA2 Staphylococcus aureus M0580: Glutamate metabolism
Organism: Staphylococcus aureus M0580
7 reactions and 10 genes.

reaction | equation | compartment | EC | gene rule | PMID
P5CD: 1-pyrroline-5-carboxylate dehydrogenase | 1-Pyrroline-5-carboxylate + 2 H2O + NAD+ → L-glutamate + H+ + NADH | cytosol | 1.5.1.12 | U1Y_RS12465 | -
GLNS: Glutamine Synthetase | ATP + L-glutamate + Ammonium → ADP + L-glutamine + H+ + phosphate | cytosol | 6.3.1.2 | 1158688.3.394_18.peg | -
GLUOX: L-Glutamate:NADP+ oxidoreductase (transaminating) | 2 L-glutamate + NADP+ ⇌ 2-Oxoglutarate + L-glutamine + H+ + NADPH | cytosol | 1.4.1.13 | U1Y_RS15380 and (U1Y_RS18050 or U1Y_RS18055) | -
ALATA_D: D-alanine transaminase | 2-Oxoglutarate + D-alanine ⇌ D-Glutamate + Pyruvate | cytosol | 2.6.1.21 | U1Y_RS08150 | -
GLUR: glutamate racemase | D-Glutamate ⇌ L-glutamate | cytosol | 5.1.1.3 | 1158688.3.233.peg | -
GLUSx: glutamate synthase (NADH2) | 2-Oxoglutarate + L-glutamine + H+ + NADH → 2 L-glutamate + NAD+ | cytosol | 1.4.1.13 | 1158688.3.2264_1.peg or 1158688.3.2265_1.peg or 1158688.3.2266_2.peg | -
PUTA3: 1-pyrroline-5-carboxylate dehydrogenase | L-Glutamate 5-semialdehyde + H2O + NAD+ → L-glutamate + 2 H+ + NADH | cytosol | 1.5.1.12 | U1Y_RS12465 | -

Genes: U1Y_RS08150, 1158688.3.394_18.peg, U1Y_RS15380, U1Y_RS18050, U1Y_RS18055, 1158688.3.233.peg, 1158688.3.2264_1.peg, 1158688.3.2265_1.peg, 1158688.3.2266_2.peg, U1Y_RS12465